De Novo Triacylglycerol Biosynthesis TG(a-25:0/a-17:0/i-12:0) (SMP0103518, PW104558)

Organism: Mus musculus
Category: Metabolite Pathway / Metabolic
Propagated by homology from SMP0039187

Summary:
A triglyceride (TG, triacylglycerol, TAG, or triacylglyceride) is an ester derived from glycerol and three fatty acids. Triglycerides are the main constituents of body fat in humans and other animals, as well as vegetable fat. They are also present in the blood to enable the bidirectional transference of adipose fat and blood glucose from the liver, and are a major component of human skin oils (Wikipedia). De novo biosynthesis of triglycerides is also known as the phosphatidic acid pathway, and it is mainly associated with the liver and adipose tissue. All membrane-localized enzymes are coloured dark green in the image. First, dihydroxyacetone phosphate (or glycerone phosphate) from glycolysis is used by the cytosolic enzyme glycerol-3-phosphate dehydrogenase [NAD(+)] to synthesize sn-glycerol 3-phosphate. Second, the mitochondrial outer membrane enzyme glycerol-3-phosphate acyltransferase esterifies an acyl-group to the sn-1 position of sn-glycerol 3-phosphate to form 1-acyl-sn-glycerol 3-phosphate (lysophosphatidic acid or LPA). The next three steps are localized to the endoplasmic reticulum membrane. The enzyme 1-acyl-sn-glycerol-3-phosphate acyltransferase converts LPA into phosphatidic acid (1,2-diacyl-sn-glycerol 3-phosphate) by esterifying an acyl-group to the sn-2 position of the glycerol backbone. Next, magnesium-dependent phosphatidate phosphatase catalyzes the conversion of phosphatidic acid into diacylglycerol. Last, the enzyme diacylglycerol O-acyltransferase synthesizes triacylglycerol from diacylglycerol and a fatty acyl-CoA.

Steps:
1. NADH + Dihydroxyacetone phosphate + Hydrogen Ion => NAD + Glycerol 3-phosphate; catalyst: Glycerol-3-phosphate dehydrogenase [NAD(+)], cytoplasmic (Gpd1)
2. Anteisopentacosanoyl-CoA + Glycerol 3-phosphate => Coenzyme A + LPA(a-25:0/0:0); catalyst: Glycerol-3-phosphate acyltransferase 1, mitochondrial (Gpam)
3. Transport: LPA(a-25:0/0:0) [Mitochondrial Outer Membrane] => LPA(a-25:0/0:0) [Endoplasmic Reticulum Membrane]
4. LPA(a-25:0/0:0) + Anteisoheptadecanoyl-CoA => Coenzyme A + PA(a-25:0/a-17:0); catalyst: 1-acyl-sn-glycerol-3-phosphate acyltransferase beta (Agpat2)
5. PA(a-25:0/a-17:0) + Water => DG(a-25:0/a-17:0/0:0) + Phosphate; catalyst: Phosphatidate phosphatase LPIN1 (Lpin1)
6. DG(a-25:0/a-17:0/0:0) + Isododecanoyl-CoA => Coenzyme A + TG(a-25:0/a-17:0/i-12:0); catalyst: Diacylglycerol O-acyltransferase 1 (Dgat1)

Linked pathways:
Glycolysis via Dihydroxyacetone phosphate

Proteins:
Diacylglycerol O-acyltransferase 1 (Dgat1, Q9Z2A7); Glycerol-3-phosphate acyltransferase 1, mitochondrial (Gpam, Q61586); Phosphatidate phosphatase LPIN1 (Lpin1, Q91ZP3); 1-acyl-sn-glycerol-3-phosphate acyltransferase beta (Agpat2, Q8K3K7); Glycerol-3-phosphate dehydrogenase [NAD(+)], cytoplasmic (Gpd1, P13707)

Metabolites:
Anteisoheptadecanoyl-CoA; Anteisopentacosanoyl-CoA; Coenzyme A; DG(a-25:0/a-17:0/0:0); Dihydroxyacetone phosphate; Glycerol 3-phosphate; Hydrogen Ion; Isododecanoyl-CoA; LPA(a-25:0/0:0); NAD; NADH; PA(a-25:0/a-17:0); Phosphate; TG(a-25:0/a-17:0/i-12:0); Water

References:
PMID 8944226, PMID 3027100, PMID 3755721, PMID 3015943, PMID 11792863, PMID 11138012, PMID 16141072